Organism: Bos taurus
Category: Metabolic
Propagated by homology from PW041574

Reactions among these elements:
1. Dihydroxyacetone phosphate + NADH => Glycerol 3-phosphate + NAD; enzyme: Glycerol-3-phosphate dehydrogenase [NAD(+)], cytoplasmic (GPD1)
2. Isoeicosanoyl-CoA + Glycerol 3-phosphate => Coenzyme A + LysoPA(i-20:0/0:0); enzyme: Glycerol-3-phosphate acyltransferase (GNPAT)
3. LysoPA(i-20:0/0:0) + Isodocosanoyl-CoA => Coenzyme A + PA(i-20:0/i-22:0); enzyme: 1-Acyl-sn-glycerol-3-phosphate acyltransferase (AGPAT1)
4. PA(i-20:0/i-22:0) + Water => DG(i-20:0/i-22:0/0:0) + Phosphate; enzyme: Phosphatidate phosphatase
5. DG(i-20:0/i-22:0/0:0) + Isotetradecanoyl-CoA => TG(i-20:0/i-22:0/i-14:0) + Coenzyme A; enzyme: Diacylglycerol O-acyltransferase

Proteins:
Glycerol-3-phosphate dehydrogenase [NAD(+)], cytoplasmic (GPD1, Q5EA88)

Metabolites:
Coenzyme A; DG(i-20:0/i-22:0/0:0); Dihydroxyacetone phosphate; Glycerol 3-phosphate; Hydrogen Ion; Isodocosanoyl-CoA; Isoeicosanoyl-CoA; Isotetradecanoyl-CoA; LysoPA(i-20:0/0:0); NAD; NADH; PA(i-20:0/i-22:0); Phosphate; TG(i-20:0/i-22:0/i-14:0); Water

Description:
A triglyceride (TG, triacylglycerol, TAG, or triacylglyceride) is an ester derived from glycerol and three fatty acids. Triglycerides are the main constituents of body fat in humans and other animals, as well as vegetable fat. They are also present in the blood to enable the bidirectional transference of adipose fat and blood glucose from the liver, and are a major component of human skin oils. (Wikipedia) De novo biosynthesis of triglycerides is also known as the phosphatidic acid pathway, and it is mainly associated with the liver and adipose tissue. All membrane-localized enzymes are coloured dark green in the image. First, dihydroxyacetone phosphate (or glycerone phosphate) from glycolysis is used by the cytosolic enzyme glycerol-3-phosphate dehydrogenase [NAD(+)] to synthesize sn-glycerol 3-phosphate. Second, the mitochondrial outer membrane enzyme glycerol-3-phosphate acyltransferase esterifies an acyl-group to the sn-1 position of sn-glycerol 3-phosphate to form 1-acyl-sn-glycerol 3-phosphate (lysophosphatidic acid or LPA). The next three steps are localized to the endoplasmic reticulum membrane. The enzyme 1-acyl-sn-glycerol-3-phosphate acyltransferase converts LPA into phosphatidic acid (1,2-diacyl-sn-glycerol 3-phosphate) by esterifying an acyl-group to the sn-2 position of the glycerol backbone. Next, magnesium-dependent phosphatidate phosphatase catalyzes the conversion of phosphatidic acid into diacylglycerol. Last, the enzyme diacylglycerol O-acyltransferase synthesizes triacylglycerol from diacylglycerol and a fatty acyl-CoA.

Pathway: De Novo Triacylglycerol Biosynthesis TG(i-20:0/i-22:0/i-14:0) (PW166012)